# De Novo Triacylglycerol Biosynthesis TG(22:1(13Z)/18:2(9Z,12Z)/18:2(9Z,12Z)) (SMP0023611, PW024486)

Organism: Homo sapiens
Category: Metabolite Pathway / Metabolic

## Description
A triglyceride (TG, triacylglycerol, TAG, or triacylglyceride) is an ester derived from glycerol and three fatty acids. Triglycerides are the main constituents of body fat in humans and other animals, as well as vegetable fat. They are also present in the blood to enable the bidirectional transference of adipose fat and blood glucose from the liver, and are a major component of human skin oils. (Wikipedia) De novo biosynthesis of triglycerides is also known as the phosphatidic acid pathway, and it is mainly associated with the liver and adipose tissue. All membrane-localized enzymes are coloured dark green in the image. First, dihydroxyacetone phosphate (or glycerone phosphate) from glycolysis is used by the cytosolic enzyme glycerol-3-phosphate dehydrogenase [NAD(+)] to synthesize sn-glycerol 3-phosphate. Second, the mitochondrial outer membrane enzyme glycerol-3-phosphate acyltransferase esterifies an acyl-group to the sn-1 position of sn-glycerol 3-phosphate to form 1-acyl-sn-glycerol 3-phosphate (lysophosphatidic acid or LPA). The next three steps are localized to the endoplasmic reticulum membrane. The enzyme 1-acyl-sn-glycerol-3-phosphate acyltransferase converts LPA into phosphatidic acid (1,2-diacyl-sn-glycerol 3-phosphate) by esterifying an acyl-group to the sn-2 position of the glycerol backbone. Next, magnesium-dependent phosphatidate phosphatase catalyzes the conversion of phosphatidic acid into diacylglycerol. Last, the enzyme diacylglycerol O-acyltransferase synthesizes triacylglycerol from diacylglycerol and a fatty acyl-CoA.

## Reactions and transport
1. NADH + Dihydroxyacetone phosphate + Hydrogen Ion => NAD + Glycerol 3-phosphate; enzyme: Glycerol-3-phosphate dehydrogenase [NAD(+)], cytoplasmic (GPD1)
2. Glycerol 3-phosphate + Erucoyl-CoA => Coenzyme A + LPA(22:1(13Z)/0:0); enzyme: Glycerol-3-phosphate acyltransferase 1, mitochondrial (GPAM)
3. Linoleoyl-CoA + LPA(22:1(13Z)/0:0) => Coenzyme A + PA(22:1(13Z)/18:2(9Z,12Z)); enzyme: 1-acyl-sn-glycerol-3-phosphate acyltransferase alpha (AGPAT1)
4. Water + PA(22:1(13Z)/18:2(9Z,12Z)) => DG(22:1(13Z)/18:2(9Z,12Z)/0:0) + Phosphate; enzyme: Phosphatidate phosphatase LPIN1 (LPIN1)
5. Linoleoyl-CoA + DG(22:1(13Z)/18:2(9Z,12Z)/0:0) => Coenzyme A + TG(22:1(13Z)/18:2(9Z,12Z)/18:2(9Z,12Z)); enzyme: Diacylglycerol O-acyltransferase 1 (DGAT1)

## Linked pathways
Glycolysis via Dihydroxyacetone phosphate

## Proteins
Glycerol-3-phosphate acyltransferase 1, mitochondrial (GPAM, Q9HCL2); Glycerol-3-phosphate dehydrogenase [NAD(+)], cytoplasmic (GPD1, P21695); 1-acyl-sn-glycerol-3-phosphate acyltransferase alpha (AGPAT1, Q99943); Diacylglycerol O-acyltransferase 1 (DGAT1, O75907); Phosphatidate phosphatase LPIN1 (LPIN1, Q14693)

## Metabolites
Coenzyme A; DG(22:1(13Z)/18:2(9Z,12Z)/0:0); Dihydroxyacetone phosphate; Erucoyl-CoA; Glycerol 3-phosphate; Hydrogen Ion; LPA(22:1(13Z)/0:0); Linoleoyl-CoA; NAD; NADH; PA(22:1(13Z)/18:2(9Z,12Z)); Phosphate; TG(22:1(13Z)/18:2(9Z,12Z)/18:2(9Z,12Z)); Water

## References
PMID 18238778, PMID 21873652, PMID 16214399, PMID 8944226, PMID 24549054, PMID 7772607, PMID 14702039, PMID 17974005